AGORA2 Escherichia coli KTE185: Primary amine metabolism
Organism: Escherichia coli KTE185
4 reactions and 5 genes.

- H2O + N-Methyl-2-oxoglutaramate <=> 2-Oxoglutarate + methylammonium in the cytosol. N-Methyl-2-oxoglutaramate methylamidohydrolase, encoded by A13G_RS00215.
- p-Hydroxyphenylethanolamine <=> (4-hydroxyphenyl)acetaldehyde + Ammonium in the cytosol. Octopamine hydro-lyase (deaminating), encoded by WP_001296250.1 or A13G_RS11050.
- FAD + H2O + trimethylamine => FADH2 + H+ + Trimethylamine N-oxide in the cytosol. NADH:trimethylamine-N-oxide oxidoreductase, irreversible, encoded by A13G_RS17465 or A13G_RS12975.
- 2 H+ + NADH + Trimethylamine N-oxide => H2O + NAD+ + trimethylamine in the cytosol. NADH:trimethylamine-N-oxide oxidorductase, irreversible, encoded by A13G_RS17465 or A13G_RS12975.